One subsystem of AGORA2 Haemophilus influenzae RdAW, a genome-scale metabolic model of Haemophilus influenzae RdAW, version 2.01: 259 reactions (part 1 of 2).
Reactions are grouped by the subsystem they have in other AGORA2 strains.

- meso-2,6-Diaminoheptanedioate [extracellular] <=> meso-2,6-Diaminoheptanedioate [periplasm]. meso-2,6-Diaminoheptanedioate diffusion extracellular to periplasm, no gene assigned.
- meso-2,6-Diaminoheptanedioate [periplasm] + ATP [cytoplasm] + H2O [cytoplasm] => meso-2,6-Diaminoheptanedioate [cytoplasm] + ADP [cytoplasm] + H+ [cytoplasm] + phosphate [cytoplasm]. M-diaminopimelic acid ABC transport, periplasmatic, no gene assigned.
- 2-Demethylmenaquinone 8 [extracellular] <=> 2-Demethylmenaquinone 8 [periplasm]. 2-Demethylmenaquinone 8 diffusion extracellular to periplasm, no gene assigned.
- 2-Demethylmenaquinone 8 [periplasm] + ATP [cytoplasm] + H2O [cytoplasm] => 2-Demethylmenaquinone 8 [cytoplasm] + ADP [cytoplasm] + H+ [cytoplasm] + phosphate [cytoplasm]. 2-Demethylmenaquinone 8 uptake via ABC transporter, periplasmatic, no gene assigned.
- L-dopa [extracellular] <=> L-dopa [periplasm]. L-dopa diffusion extracellular to periplasm, no gene assigned.
- L-dopa [periplasm] + Dopamine [cytoplasm] <=> L-dopa [cytoplasm] + Dopamine [periplasm]. L-Dopa/Dopamine antiport, periplasmatic, no gene assigned.
- Dopamine [extracellular] <=> Dopamine [periplasm]. Dopamine diffusion extracellular to periplasm, no gene assigned.
- 4-Aminobenzoate [extracellular] <=> 4-Aminobenzoate [periplasm]. 4-Aminobenzoate diffusion extracellular to periplasm, no gene assigned.
- 5-Fluorouracil [extracellular] <=> 5-Fluorouracil [periplasm]. 5-Fluorouracil diffusion extracellular to periplasm, no gene assigned.
- 5-Fluorouracil [periplasm] <=> 5-Fluorouracil [cytoplasm]. 5-Fluorouracil transport via Faciliated Diffusion, periplasmatic, no gene assigned.
- Acetoacetate [extracellular] <=> Acetoacetate [periplasm]. acetoacetate diffusion extracellular to periplasm, no gene assigned.
- Acetoacetate [periplasm] + H+ [periplasm] <=> Acetoacetate [cytoplasm] + H+ [cytoplasm]. Acetoacetate Transport via Proton Symport, periplasmatic, no gene assigned.
- N-acetyl-D-glucosamine [extracellular] <=> N-acetyl-D-glucosamine [periplasm]. N-acetyl-D-glucosamine diffusion extracellular to periplasm, no gene assigned.
- N-acetyl-D-glucosamine [periplasm] + Phosphoenolpyruvate [cytoplasm] => N-acetyl-D-glucosamine 6-phosphate(2-) [cytoplasm] + Pyruvate [cytoplasm]. N-Acetyl-D-glucosamine transport via PEP:Pyr PTS, periplasmatic, no gene assigned.
- H+ [periplasm] + Pyruvate [periplasm] <=> H+ [cytoplasm] + Pyruvate [cytoplasm]. Transport of Pyruvate Reversible via Proton Symport, periplasmatic, no gene assigned.
- N-acetylneuraminate [extracellular] <=> N-acetylneuraminate [periplasm]. N-acetylneuraminate diffusion extracellular to periplasm, no gene assigned.
- N-acetylneuraminate [periplasm] + ATP [cytoplasm] + H2O [cytoplasm] => N-acetylneuraminate [cytoplasm] + ADP [cytoplasm] + H+ [cytoplasm] + phosphate [cytoplasm]. N-acetylneuraminic acid uptake via ABC transporter, periplasmatic, no gene assigned.
- Acetate [extracellular] <=> Acetate [periplasm]. acetate diffusion extracellular to periplasm, no gene assigned.
- Acetate [periplasm] <=> Acetate [cytoplasm]. acetate transporter, periplasmatic, no gene assigned.
- Adenine [extracellular] <=> Adenine [periplasm]. Adenine diffusion extracellular to periplasm, no gene assigned.
- L-alanyl-L-aspartate [extracellular] <=> L-alanyl-L-aspartate [periplasm]. L-alanyl-L-aspartate diffusion extracellular to periplasm, no gene assigned.
- L-alanyl-L-aspartate [periplasm] + ATP [cytoplasm] + H2O [cytoplasm] => ADP [cytoplasm] + L-alanyl-L-aspartate [cytoplasm] + H+ [cytoplasm] + phosphate [cytoplasm]. L-alanyl-L-aspartate transport via ABC system, periplasmatic, no gene assigned.
- L-alanyl-L-glutamine [extracellular] <=> L-alanyl-L-glutamine [periplasm]. L-alanyl-L-glutamine diffusion extracellular to periplasm, no gene assigned.
- L-alanyl-L-glutamine [periplasm] + ATP [cytoplasm] + H2O [cytoplasm] => ADP [cytoplasm] + L-alanyl-L-glutamine [cytoplasm] + H+ [cytoplasm] + phosphate [cytoplasm]. L-alanyl-L-glutamine transport via ABC system, periplasmatic, no gene assigned.
- L-alanyl-L-glutamate [extracellular] <=> L-alanyl-L-glutamate [periplasm]. L-alanyl-L-glutamate diffusion extracellular to periplasm, no gene assigned.
- L-alanyl-L-glutamate [periplasm] + ATP [cytoplasm] + H2O [cytoplasm] => ADP [cytoplasm] + L-alanyl-L-glutamate [cytoplasm] + H+ [cytoplasm] + phosphate [cytoplasm]. L-alanyl-L-glutamate transport via ABC system, periplasmatic, no gene assigned.
- L-alanylglycine [extracellular] <=> L-alanylglycine [periplasm]. L-alanylglycine diffusion extracellular to periplasm, no gene assigned.
- L-alanylglycine [periplasm] + ATP [cytoplasm] + H2O [cytoplasm] => ADP [cytoplasm] + L-alanylglycine [cytoplasm] + H+ [cytoplasm] + phosphate [cytoplasm]. L-alanylglycine transport via ABC system, periplasmatic, no gene assigned.
- L-alanyl-L-histidine [extracellular] <=> L-alanyl-L-histidine [periplasm]. L-alanyl-L-histidine diffusion extracellular to periplasm, no gene assigned.
- L-alanyl-L-histidine [periplasm] + ATP [cytoplasm] + H2O [cytoplasm] => ADP [cytoplasm] + L-alanyl-L-histidine [cytoplasm] + H+ [cytoplasm] + phosphate [cytoplasm]. L-alanyl-L-histidine transport via ABC system, periplasmatic, no gene assigned.
- L-alanyl-L-leucine [extracellular] <=> L-alanyl-L-leucine [periplasm]. L-alanyl-L-leucine diffusion extracellular to periplasm, no gene assigned.
- L-alanyl-L-leucine [periplasm] + ATP [cytoplasm] + H2O [cytoplasm] => ADP [cytoplasm] + L-alanyl-L-leucine [cytoplasm] + H+ [cytoplasm] + phosphate [cytoplasm]. L-alanyl-L-leucine transport via ABC system, periplasmatic, no gene assigned.
- L-alanyl-L-threonine [extracellular] <=> L-alanyl-L-threonine [periplasm]. L-alanyl-L-threonine diffusion extracellular to periplasm, no gene assigned.
- L-alanyl-L-threonine [periplasm] + ATP [cytoplasm] + H2O [cytoplasm] => ADP [cytoplasm] + L-alanyl-L-threonine [cytoplasm] + H+ [cytoplasm] + phosphate [cytoplasm]. L-alanyl-L-threonine transport via ABC system, periplasmatic, no gene assigned.
- L-alanine [extracellular] <=> L-alanine [periplasm]. L-alanine diffusion extracellular to periplasm, no gene assigned.
- L-alanine [periplasm] + H+ [periplasm] <=> L-alanine [cytoplasm] + H+ [cytoplasm]. L-Alanine Reversible Transport via Proton Symport, periplasmatic, no gene assigned.
- Arbutin [extracellular] <=> Arbutin [periplasm]. Arbutin diffusion extracellular to periplasm, no gene assigned.
- Arbutin [periplasm] + Phosphoenolpyruvate [cytoplasm] => Arbutin 6-phosphate [cytoplasm] + Pyruvate [cytoplasm]. arbutin transport via PEP:Pyr PTS, periplasmatic, no gene assigned.
- L-arginine [extracellular] <=> L-arginine [periplasm]. L-arginine diffusion extracellular to periplasm, no gene assigned.
- L-arginine [periplasm] + Ornithine [cytoplasm] <=> L-arginine [cytoplasm] + Ornithine [periplasm]. Y+Lat2 Utilized Transport, periplasmatic, no gene assigned.
- Ornithine [extracellular] <=> Ornithine [periplasm]. Ornithine diffusion extracellular to periplasm, no gene assigned.
- Ornithine [cytoplasm] + Putrescine [periplasm] <=> Ornithine [periplasm] + Putrescine [cytoplasm]. putrescine/ornithine antiporter, periplasmatic, no gene assigned.
- L-asparagine [extracellular] <=> L-asparagine [periplasm]. L-asparagine diffusion extracellular to periplasm, no gene assigned.
- L-asparagine [periplasm] + H+ [periplasm] <=> L-asparagine [cytoplasm] + H+ [cytoplasm]. L-asparagine reversible transport via proton symport, periplasmatic, no gene assigned.
- L-aspartate [extracellular] <=> L-aspartate [periplasm]. L-aspartate diffusion extracellular to periplasm, no gene assigned.
- L-aspartate [periplasm] + H+ [periplasm] <=> L-aspartate [cytoplasm] + H+ [cytoplasm]. L-aspartate reversible transport via proton symport, periplasmatic, no gene assigned.
- Butyrate [extracellular] <=> Butyrate [periplasm]. butyrate diffusion extracellular to periplasm, no gene assigned.
- Butyrate [periplasm] + H+ [periplasm] <=> Butyrate [cytoplasm] + H+ [cytoplasm]. Butyrate Transport via Proton Symport, Reversible, periplasmatic, no gene assigned.
- calcium(2+) [extracellular] <=> calcium(2+) [periplasm]. calcium(2+) diffusion extracellular to periplasm (EC 3.6.3.8), no gene assigned.
- calcium(2+) [periplasm] + H+ [cytoplasm] => calcium(2+) [cytoplasm] + H+ [periplasm]. Calcium transport via proton antiport, irreversible, periplasmatic, no gene assigned.
- L-cysteinylglycine [extracellular] <=> L-cysteinylglycine [periplasm]. L-cysteinylglycine diffusion extracellular to periplasm, no gene assigned.
- ATP [cytoplasm] + L-cysteinylglycine [periplasm] + H2O [cytoplasm] => ADP [cytoplasm] + L-cysteinylglycine [cytoplasm] + H+ [cytoplasm] + phosphate [cytoplasm]. L-cysteinylglycine transport via ABC system, periplasmatic, no gene assigned.
- Choline [extracellular] <=> Choline [periplasm]. Choline diffusion extracellular to periplasm, no gene assigned.
- Choline [periplasm] + H+ [periplasm] <=> Choline [cytoplasm] + H+ [cytoplasm]. choline transport via proton symport, reversible, periplasmatic, no gene assigned.
- Chloride [extracellular] <=> Chloride [periplasm]. Chloride diffusion extracellular to periplasm, no gene assigned.
- Chloride [periplasm] <=> Chloride [cytoplasm]. Major Facilitator(MFS) TCDB:2.A.1.14.6, periplasmatic, no gene assigned.
- CO2 [extracellular] <=> CO2 [periplasm]. carbon dioxide diffusion extracellular to periplasm, no gene assigned.
- CO2 [periplasm] <=> CO2 [cytoplasm]. CO2 Transporter via Diffusion, periplasmatic, no gene assigned.
- Co2+ [extracellular] <=> Co2+ [periplasm]. Co2+ diffusion extracellular to periplasm, no gene assigned.
- Co2+ [cytoplasm] <=> Co2+ [periplasm]. cobalt transport in/out via permease (no H+), periplasmatic, no gene assigned.
- Cu2+ [extracellular] <=> Cu2+ [periplasm]. Cu2+ diffusion extracellular to periplasm, no gene assigned.
- ATP [cytoplasm] + Cu2+ [periplasm] + H2O [cytoplasm] => ADP [cytoplasm] + Cu2+ [cytoplasm] + H+ [cytoplasm] + phosphate [cytoplasm]. Copper transport via ABC system, periplasmatic, no gene assigned.
- ATP [cytoplasm] + Cu2+ [cytoplasm] + H2O [cytoplasm] => ADP [cytoplasm] + Cu2+ [periplasm] + H+ [cytoplasm] + phosphate [cytoplasm]. Copper export via ATPase, periplasmatic, no gene assigned.
- L-cysteine [extracellular] <=> L-cysteine [periplasm]. L-cysteine diffusion extracellular to periplasm, no gene assigned.
- L-cysteine [periplasm] + H+ [periplasm] <=> L-cysteine [cytoplasm] + H+ [cytoplasm]. L-cysteine reversible transport via proton symport, periplasmatic, no gene assigned.
- Gemcitabine [extracellular] <=> Gemcitabine [periplasm]. Gemcitabine diffusion extracellular to periplasm, no gene assigned.
- Gemcitabine + H2O + H+ => 2,2-Difluorodeoxyuridine + Ammonium in the periplasm. Cytidine Deaminase (Gemcitabine), periplasmatic, no gene assigned.
- 2,2-Difluorodeoxyuridine [extracellular] <=> 2,2-Difluorodeoxyuridine [periplasm]. 2,2-Difluorodeoxyuridine diffusion extracellular to periplasm, no gene assigned.
- Dimethyl sulfoxide [extracellular] <=> Dimethyl sulfoxide [periplasm]. Dimethyl sulfoxide diffusion extracellular to periplasm, no gene assigned.
- Dimethyl sulfide [extracellular] <=> Dimethyl sulfide [periplasm]. Dimethyl sulfide diffusion extracellular to periplasm, no gene assigned.
- 2-deoxy-D-ribose [extracellular] <=> 2-deoxy-D-ribose [periplasm]. 2-deoxy-D-ribose diffusion extracellular to periplasm, no gene assigned.
- ATP [cytoplasm] + 2-deoxy-D-ribose [periplasm] + H2O [cytoplasm] => ADP [cytoplasm] + 2-deoxy-D-ribose [cytoplasm] + H+ [cytoplasm] + phosphate [cytoplasm]. Deoxyribose transport via ABC system, periplasmatic, no gene assigned.
- 5-Fluorocytosine [extracellular] <=> 5-Fluorocytosine [periplasm]. 5-Fluorocytosine diffusion extracellular to periplasm, no gene assigned.
- 5-Fluorocytosine [periplasm] <=> 5-Fluorocytosine [cytoplasm]. 5-fluorocytosine transport via Faciliated Diffusion, periplasmatic, no gene assigned.
- Fe2+ [extracellular] <=> Fe2+ [periplasm]. Fe2+ diffusion extracellular to periplasm, no gene assigned.
- ATP [cytoplasm] + Fe2+ [periplasm] + H2O [cytoplasm] => ADP [cytoplasm] + Fe2+ [cytoplasm] + H+ [cytoplasm] + phosphate [cytoplasm]. iron (II) transport via ABC system, periplasmatic, no gene assigned.
- Fe3+ [extracellular] <=> Fe3+ [periplasm]. Fe3+ diffusion extracellular to periplasm, no gene assigned.
- ATP [cytoplasm] + Fe3+ [periplasm] + H2O [cytoplasm] => ADP [cytoplasm] + Fe3+ [cytoplasm] + H+ [cytoplasm] + phosphate [cytoplasm]. iron (III) transport via ABC system, periplasmatic (EC 3.6.3.30), no gene assigned.
- Folate [extracellular] <=> Folate [periplasm]. Folate diffusion extracellular to periplasm, no gene assigned.
- Folate [periplasm] + H+ [periplasm] <=> Folate [cytoplasm] + H+ [cytoplasm]. FOLt, periplasmatic, no gene assigned.
- Formate [extracellular] <=> Formate [periplasm]. Formate diffusion extracellular to periplasm, no gene assigned.
- Formate [periplasm] + H+ [periplasm] <=> Formate [cytoplasm] + H+ [cytoplasm]. formate transport in via proton symport, periplasmatic, no gene assigned.
- D-Fructose [extracellular] <=> D-Fructose [periplasm]. D-Fructose diffusion extracellular to periplasm, no gene assigned.
- D-Fructose [periplasm] + Phosphoenolpyruvate [cytoplasm] => D-Fructose 1-phosphate [cytoplasm] + Pyruvate [cytoplasm]. D-fructose transport via PEP:Pyr PTS, periplasmatic, no gene assigned.
- Fumarate [extracellular] <=> Fumarate [periplasm]. Fumarate diffusion extracellular to periplasm, no gene assigned.
- Fumarate [periplasm] + H+ [periplasm] => Fumarate [cytoplasm] + H+ [cytoplasm]. fumarate irreversible transport via symport, periplasmatic, no gene assigned.
- galactitol [extracellular] <=> galactitol [periplasm]. galactitol diffusion extracellular to periplasm, no gene assigned.
- galactitol [periplasm] + Phosphoenolpyruvate [cytoplasm] => Galactitol 1-phosphate [cytoplasm] + Pyruvate [cytoplasm]. Galactitol transport via PEP:Pyr PTS, periplasmatic, no gene assigned.
- D-Galactose [extracellular] <=> D-Galactose [periplasm]. D-Galactose diffusion extracellular to periplasm, no gene assigned.
- ATP [cytoplasm] + D-Galactose [periplasm] + H2O [cytoplasm] => ADP [cytoplasm] + D-Galactose [cytoplasm] + H+ [cytoplasm] + phosphate [cytoplasm]. D-galactose transport via ABC system, periplasmatic (EC 3.6.3.17), no gene assigned.
- D-Glucosamine [extracellular] <=> D-Glucosamine [periplasm]. D-Glucosamine diffusion extracellular to periplasm, no gene assigned.
- D-Glucosamine [periplasm] + Phosphoenolpyruvate [cytoplasm] => D-Glucosamine 6-phosphate [cytoplasm] + Pyruvate [cytoplasm]. D-glucosamine transport via PEP:Pyr PTS, periplasmatic, no gene assigned.
- glycolaldehyde [extracellular] <=> glycolaldehyde [periplasm]. glycolaldehyde diffusion extracellular to periplasm, no gene assigned.
- glycolaldehyde [periplasm] <=> glycolaldehyde [cytoplasm]. Glycoaldehydye reversible transport, periplasmatic, no gene assigned.
- D-glucose [extracellular] <=> D-glucose [periplasm]. D-glucose diffusion extracellular to periplasm, no gene assigned.
- ATP [cytoplasm] + D-glucose [periplasm] + H2O [cytoplasm] => ADP [cytoplasm] + D-glucose [cytoplasm] + H+ [cytoplasm] + phosphate [cytoplasm]. D-glucose transport via ABC system, periplasmatic (EC 3.6.3.17), no gene assigned.
- D-glucose [periplasm] + Phosphoenolpyruvate [cytoplasm] => D-Glucose 6-phosphate [cytoplasm] + Pyruvate [cytoplasm]. D-glucose transport via PEP:Pyr PTS, periplasmatic, no gene assigned.
- L-glutamine [extracellular] <=> L-glutamine [periplasm]. L-glutamine diffusion extracellular to periplasm, no gene assigned.
- L-glutamine [periplasm] + H+ [periplasm] <=> L-glutamine [cytoplasm] + H+ [cytoplasm]. L-glutamine reversible transport via proton symport, periplasmatic, no gene assigned.
- L-glutamate [extracellular] <=> L-glutamate [periplasm]. L-glutamate diffusion extracellular to periplasm, no gene assigned.
- L-glutamate [periplasm] + H+ [periplasm] <=> L-glutamate [cytoplasm] + H+ [cytoplasm]. L-glutamate transport via proton symport, reversible, periplasmatic, no gene assigned.
- L-glutamate [periplasm] + Sodium [periplasm] => L-glutamate [cytoplasm] + Sodium [cytoplasm]. Major Facilitator (Mfs) Tcdb:2.A.18.6.3, periplasmatic, no gene assigned.
- Glycyl-L-asparagine [extracellular] <=> Glycyl-L-asparagine [periplasm]. Glycyl-L-asparagine diffusion extracellular to periplasm, no gene assigned.
- ATP [cytoplasm] + Glycyl-L-asparagine [periplasm] + H2O [cytoplasm] => ADP [cytoplasm] + Glycyl-L-asparagine [cytoplasm] + H+ [cytoplasm] + phosphate [cytoplasm]. Glycyl-L-asparagine transport via ABC system, periplasmatic, no gene assigned.
- Glycyl-L-aspartate [extracellular] <=> Glycyl-L-aspartate [periplasm]. Glycyl-L-aspartate diffusion extracellular to periplasm, no gene assigned.
- ATP [cytoplasm] + Glycyl-L-aspartate [periplasm] + H2O [cytoplasm] => ADP [cytoplasm] + Glycyl-L-aspartate [cytoplasm] + H+ [cytoplasm] + phosphate [cytoplasm]. Glycyl-L-aspartate transport via ABC system, periplasmatic, no gene assigned.
- Glycerol 3-phosphate [extracellular] <=> Glycerol 3-phosphate [periplasm]. Glycerol 3-phosphate diffusion extracellular to periplasm, no gene assigned.
- Glycerol 3-phosphate [periplasm] + H+ [periplasm] => Glycerol 3-phosphate [cytoplasm] + H+ [cytoplasm]. glycerol-3-phosphate transport in via proton symport irreversible, periplasmatic, no gene assigned.
- Gly-Cys [extracellular] <=> Gly-Cys [periplasm]. Gly-Cys diffusion extracellular to periplasm, no gene assigned.
- ATP [cytoplasm] + Gly-Cys [periplasm] + H2O [cytoplasm] => ADP [cytoplasm] + Gly-Cys [cytoplasm] + H+ [cytoplasm] + phosphate [cytoplasm]. Gly-Cys ABC transporter, periplasmatic, no gene assigned.
- Glycerol [extracellular] <=> Glycerol [periplasm]. Glycerol diffusion extracellular to periplasm, no gene assigned.
- Glycerol [cytoplasm] <=> Glycerol [periplasm]. Glycerol Transport via Channel, periplasmatic, no gene assigned.
- Glycyl-L-glutamine [extracellular] <=> Glycyl-L-glutamine [periplasm]. Glycyl-L-glutamine diffusion extracellular to periplasm, no gene assigned.
- ATP [cytoplasm] + Glycyl-L-glutamine [periplasm] + H2O [cytoplasm] => ADP [cytoplasm] + Glycyl-L-glutamine [cytoplasm] + H+ [cytoplasm] + phosphate [cytoplasm]. Glycyl-L-glutamine transport via ABC system, periplasmatic, no gene assigned.
- Glycyl-L-glutamate [extracellular] <=> Glycyl-L-glutamate [periplasm]. Glycyl-L-glutamate diffusion extracellular to periplasm, no gene assigned.
- ATP [cytoplasm] + Glycyl-L-glutamate [periplasm] + H2O [cytoplasm] => ADP [cytoplasm] + Glycyl-L-glutamate [cytoplasm] + H+ [cytoplasm] + phosphate [cytoplasm]. Glycyl-L-glutamate transport via ABC system, periplasmatic, no gene assigned.
- Glycylleucine [extracellular] <=> Glycylleucine [periplasm]. Glycylleucine diffusion extracellular to periplasm, no gene assigned.
- Glycylleucine [periplasm] + H+ [periplasm] => Glycylleucine [cytoplasm] + H+ [cytoplasm]. Transport of Glycylleucine by the Apical Pept1 Amino Acid Transporters, periplasmatic, no gene assigned.
- Glycyl-L-methionine [extracellular] <=> Glycyl-L-methionine [periplasm]. Glycyl-L-methionine diffusion extracellular to periplasm, no gene assigned.
- ATP [cytoplasm] + Glycyl-L-methionine [periplasm] + H2O [cytoplasm] => ADP [cytoplasm] + Glycyl-L-methionine [cytoplasm] + H+ [cytoplasm] + phosphate [cytoplasm]. Glycyl-L-methionine transport via ABC system, periplasmatic, no gene assigned.
- Glycylphenylalanine [extracellular] <=> Glycylphenylalanine [periplasm]. Glycylphenylalanine diffusion extracellular to periplasm, no gene assigned.
- ATP [cytoplasm] + Glycylphenylalanine [periplasm] + H2O [cytoplasm] => ADP [cytoplasm] + Glycylphenylalanine [cytoplasm] + H+ [cytoplasm] + phosphate [cytoplasm]. Glycyl-L-phenylalanine transport via ABC system, periplasmatic, no gene assigned.
- Glycylproline [extracellular] <=> Glycylproline [periplasm]. Glycylproline diffusion extracellular to periplasm, no gene assigned.
- ATP [cytoplasm] + Glycylproline [periplasm] + H2O [cytoplasm] => ADP [cytoplasm] + Glycylproline [cytoplasm] + H+ [cytoplasm] + phosphate [cytoplasm]. Glycyl-L-proline transport via ABC system, periplasmatic, no gene assigned.
- Glycyl-L-tyrosine [extracellular] <=> Glycyl-L-tyrosine [periplasm]. Glycyl-L-tyrosine diffusion extracellular to periplasm, no gene assigned.
- ATP [cytoplasm] + Glycyl-L-tyrosine [periplasm] + H2O [cytoplasm] => ADP [cytoplasm] + Glycyl-L-tyrosine [cytoplasm] + H+ [cytoplasm] + phosphate [cytoplasm]. Glycyl-L-tyrosine transport via ABC system, periplasmatic, no gene assigned.

Subsystem: Transport, periplasmatic